EMBL GEMs Cronobacter sakazakii ATCC 29544: Citric Acid Cycle
Organism: Cronobacter sakazakii ATCC 29544
15 reactions and 26 genes.
The model file names no subsystems; reactions are grouped by the subsystem or pathway that their identifiers have in BiGG, VMH, KEGG or MetaCyc, so a group may be only a fragment of its pathway.

reaction | equation | compartment | EC | gene rule | PMID
FRD3: Fumarate reductase | 2-Demethylmenaquinol 8 + Fumarate → 2-Demethylmenaquinone 8 + Succinate | cytosol | 1.3.99.1 | frdA and WP_007887512.1 and frdC and frdD | -
SUCOAS: Succinyl-CoA synthetase (ADP-forming) | ATP + CoA + Succinate ⇌ ADP + Phosphate + Succinyl-CoA | cytosol | 6.2.1.5 | sucD and sucC | -
FUM: Fumarase | Fumarate + H2O ⇌ L-Malate | cytosol | 4.2.1.2 | fumA or fumC | -
MDH: Malate dehydrogenase | L-Malate + NAD+ ⇌ H+ + NADH + Oxaloacetate | cytosol | 1.1.1.37 | mdh or WP_007902474.1 | -
CS: Citrate synthase | Acetyl-CoA + H2O + Oxaloacetate → Citrate + CoA + H+ | cytosol | 2.3.3.3 | CsakCS931_RS10010 | -
ACONT: Aconitase | Citrate ⇌ Isocitrate | cytosol | 4.2.1.3 | acnA or WP_029039304.1 | -
ACONTb: Aconitase (half-reaction B, Isocitrate hydro-lyase) | Cis-Aconitate + H2O ⇌ Isocitrate | cytosol | 4.2.1.3 | acnA or WP_029039304.1 | -
ICDHyr: Isocitrate dehydrogenase (NADP) | Isocitrate + NADP+ ⇌ 2-Oxoglutarate + CO2 + NADPH | cytosol | 1.1.1.42 | icd | -
AKGDH: 2-Oxogluterate dehydrogenase | 2-Oxoglutarate + CoA + NAD+ → CO2 + NADH + Succinyl-CoA | cytosol | 2.3.1.61 | lpdA and sucA and odhB | -
ACONTa: Aconitase (half-reaction A, Citrate hydro-lyase) | Citrate ⇌ Cis-Aconitate + H2O | cytosol | 4.2.1.3 | acnA or WP_029039304.1 | -
CITL: Citrate lyase | Citrate → Acetate + Oxaloacetate | cytosol | 4.1.3.6 | citE and citF and citX and citD | -
MDH2: Malate dehydrogenase (ubiquinone 8 as acceptor) | L-Malate + Ubiquinone-8 → Oxaloacetate + Ubiquinol-8 | cytosol | - | mqo | -
MDH3: Malate dehydrogenase (menaquinone 8 as acceptor) | L-Malate + Menaquinone 8 → Menaquinol 8 + Oxaloacetate | cytosol | - | mqo | -
FRD2: Fumarate reductase | Fumarate + Menaquinol 8 → Menaquinone 8 + Succinate | cytosol | - | frdA and WP_007887512.1 and frdC and frdD | -
SUCD1: Succinate dehydrogenase | FADH2 + Fumarate → FAD + Succinate | cytosol | 1.3.5.1 | CsakCS931_RS09990 and sdhD and WP_004387834.1 and sdhA | -